# Metabolic pathways - Bacillus licheniformis DSM 13 = ATCC 14580 (part 1 of 8)
KEGG pathway bld01100
Organism: Bacillus licheniformis DSM 13 = ATCC 14580 (Prokaryotes > Bacteria > Bacilli > Bacillus)
Derived from the reference map by orthology, which does not show that the pathway is active here.
Class: Pathway map

## Fatty acid biosynthesis, elongation (module M00083, complete in this genome)
1. Acetyl-[acyl-carrier protein] + Malonyl-[acyl-carrier protein] <=> Acetoacetyl-[acp]. Acetyl-[acyl-carrier protein] + Malonyl-[acyl-carrier protein] <=> Acetoacetyl-[acp] + CO2 + Acyl-carrier protein (R04355, EC 2.3.1.179). Catalysed by 3-oxoacyl-[acyl-carrier-protein] synthase II: fabF (BLi01222).
2. Acetoacetyl-[acp] <=> (3R)-3-Hydroxybutanoyl-[acyl-carrier protein]. (3R)-3-Hydroxybutanoyl-[acyl-carrier protein] + NADP+ <=> Acetoacetyl-[acp] + NADPH + H+ (R04533, EC 1.1.1.100). Catalysed by 3-oxoacyl-[acyl-carrier protein] reductase: yusR (BLi00319), fabG1 (BLi01605), fabG2 (BLi01812), ymfI (BLi01911), BLi02819, yvaG (BLi02826), ytkK (BLi03081), fabG3 (BLi03500).
3. (3R)-3-Hydroxybutanoyl-[acyl-carrier protein] <=> But-2-enoyl-[acyl-carrier protein]. (3R)-3-Hydroxybutanoyl-[acyl-carrier protein] <=> But-2-enoyl-[acyl-carrier protein] + H2O (R04428, EC 4.2.1.59). Catalysed by 3-hydroxyacyl-[acyl-carrier-protein] dehydratase: BLi00490, ywpB (BLi03873).
4. But-2-enoyl-[acyl-carrier protein] <=> Butyryl-[acp]. Butyryl-[acp] + NAD+ <=> But-2-enoyl-[acyl-carrier protein] + NADH + H+ (R04429, EC 1.3.1.9). Catalysed by enoyl-[acyl-carrier protein] reductase I: fabI (BLi01266). Alternatively: Butyryl-[acp] + NADP+ <=> But-2-enoyl-[acyl-carrier protein] + NADPH + H+ (R04430, EC 1.3.1.10, 1.3.1.104). Catalysed by enoyl-[acyl-carrier protein] reductase I: fabI; enoyl-[acyl-carrier protein] reductase III: fabL (BLi00887).
5. Butyryl-[acp] + Malonyl-[acyl-carrier protein] <=> 3-Oxohexanoyl-[acp]. Butyryl-[acp] + Malonyl-[acyl-carrier protein] <=> 3-Oxohexanoyl-[acp] + CO2 + Acyl-carrier protein (R04952, EC 2.3.1.179). Catalysed by 3-oxoacyl-[acyl-carrier-protein] synthase II: fabF.
6. 3-Oxohexanoyl-[acp] <=> (3R)-3-Hydroxyhexanoyl-[acyl-carrier protein]. (3R)-3-Hydroxyhexanoyl-[acyl-carrier protein] + NADP+ <=> 3-Oxohexanoyl-[acp] + NADPH + H+ (R04953, EC 1.1.1.100). Catalysed by 3-oxoacyl-[acyl-carrier protein] reductase: yusR, fabG1, fabG2, ymfI, BLi02819, yvaG, ytkK, fabG3.
7. (3R)-3-Hydroxyhexanoyl-[acyl-carrier protein] <=> trans-Hex-2-enoyl-[acp]. (3R)-3-Hydroxyhexanoyl-[acyl-carrier protein] <=> trans-Hex-2-enoyl-[acp] + H2O (R04954, EC 4.2.1.59). Catalysed by 3-hydroxyacyl-[acyl-carrier-protein] dehydratase: BLi00490, ywpB.
8. trans-Hex-2-enoyl-[acp] <=> Hexanoyl-[acp]. Hexanoyl-[acp] + NAD+ <=> trans-Hex-2-enoyl-[acp] + NADH + H+ (R04955, EC 1.3.1.9). Catalysed by enoyl-[acyl-carrier protein] reductase I: fabI. Alternatively: Hexanoyl-[acp] + NADP+ <=> trans-Hex-2-enoyl-[acp] + NADPH + H+ (R04956, EC 1.3.1.10, 1.3.1.104). Catalysed by enoyl-[acyl-carrier protein] reductase I: fabI; enoyl-[acyl-carrier protein] reductase III: fabL.
9. Hexanoyl-[acp] + Malonyl-[acyl-carrier protein] <=> 3-Oxooctanoyl-[acp]. Hexanoyl-[acp] + Malonyl-[acyl-carrier protein] <=> 3-Oxooctanoyl-[acp] + CO2 + Acyl-carrier protein (R04957, EC 2.3.1.179). Catalysed by 3-oxoacyl-[acyl-carrier-protein] synthase II: fabF.
10. 3-Oxooctanoyl-[acp] <=> (3R)-3-Hydroxyoctanoyl-[acyl-carrier protein]. (3R)-3-Hydroxyoctanoyl-[acyl-carrier protein] + NADP+ <=> 3-Oxooctanoyl-[acp] + NADPH + H+ (R04536, EC 1.1.1.100). Catalysed by 3-oxoacyl-[acyl-carrier protein] reductase: yusR, fabG1, fabG2, ymfI, BLi02819, yvaG, ytkK, fabG3.
11. (3R)-3-Hydroxyoctanoyl-[acyl-carrier protein] <=> trans-Oct-2-enoyl-[acp]. (3R)-3-Hydroxyoctanoyl-[acyl-carrier protein] <=> trans-Oct-2-enoyl-[acp] + H2O (R04537, EC 4.2.1.59). Catalysed by 3-hydroxyacyl-[acyl-carrier-protein] dehydratase: BLi00490, ywpB.
12. trans-Oct-2-enoyl-[acp] <=> Octanoyl-[acp]. Octanoyl-[acp] + NAD+ <=> trans-Oct-2-enoyl-[acp] + NADH + H+ (R04958, EC 1.3.1.9). Catalysed by enoyl-[acyl-carrier protein] reductase I: fabI. Alternatively: Octanoyl-[acp] + NADP+ <=> trans-Oct-2-enoyl-[acp] + NADPH + H+ (R04959, EC 1.3.1.10, 1.3.1.104). Catalysed by enoyl-[acyl-carrier protein] reductase I: fabI; enoyl-[acyl-carrier protein] reductase III: fabL.
13. Octanoyl-[acp] + Malonyl-[acyl-carrier protein] <=> 3-Oxodecanoyl-[acp]. Octanoyl-[acp] + Malonyl-[acyl-carrier protein] <=> 3-Oxodecanoyl-[acp] + CO2 + Acyl-carrier protein (R04960, EC 2.3.1.179). Catalysed by 3-oxoacyl-[acyl-carrier-protein] synthase II: fabF.
14. 3-Oxodecanoyl-[acp] <=> (3R)-3-Hydroxydecanoyl-[acyl-carrier protein]. (3R)-3-Hydroxydecanoyl-[acyl-carrier protein] + NADP+ <=> 3-Oxodecanoyl-[acp] + NADPH (R04534, EC 1.1.1.100). Catalysed by 3-oxoacyl-[acyl-carrier protein] reductase: yusR, fabG1, fabG2, ymfI, BLi02819, yvaG, ytkK, fabG3.
15. (3R)-3-Hydroxydecanoyl-[acyl-carrier protein] <=> trans-Dec-2-enoyl-[acp]. (3R)-3-Hydroxydecanoyl-[acyl-carrier protein] <=> trans-Dec-2-enoyl-[acp] + H2O (R04535, EC 4.2.1.59). Catalysed by 3-hydroxyacyl-[acyl-carrier-protein] dehydratase: BLi00490, ywpB.
16. trans-Dec-2-enoyl-[acp] <=> Decanoyl-[acp]. Decanoyl-[acp] + NAD+ <=> trans-Dec-2-enoyl-[acp] + NADH + H+ (R04961, EC 1.3.1.9). Catalysed by enoyl-[acyl-carrier protein] reductase I: fabI. Alternatively: Decanoyl-[acp] + NADP+ <=> trans-Dec-2-enoyl-[acp] + NADPH + H+ (R04962, EC 1.3.1.10, 1.3.1.104). Catalysed by enoyl-[acyl-carrier protein] reductase I: fabI; enoyl-[acyl-carrier protein] reductase III: fabL.
17. Decanoyl-[acp] + Malonyl-[acyl-carrier protein] <=> 3-Oxododecanoyl-[acp]. Decanoyl-[acp] + Malonyl-[acyl-carrier protein] <=> 3-Oxododecanoyl-[acp] + CO2 + Acyl-carrier protein (R04963, EC 2.3.1.179). Catalysed by 3-oxoacyl-[acyl-carrier-protein] synthase II: fabF.
18. 3-Oxododecanoyl-[acp] <=> (3R)-3-Hydroxydodecanoyl-[acyl-carrier protein]. (3R)-3-Hydroxydodecanoyl-[acyl-carrier protein] + NADP+ <=> 3-Oxododecanoyl-[acp] + NADPH + H+ (R04964, EC 1.1.1.100). Catalysed by 3-oxoacyl-[acyl-carrier protein] reductase: yusR, fabG1, fabG2, ymfI, BLi02819, yvaG, ytkK, fabG3.
19. (3R)-3-Hydroxydodecanoyl-[acyl-carrier protein] <=> trans-Dodec-2-enoyl-[acp]. (3R)-3-Hydroxydodecanoyl-[acyl-carrier protein] <=> trans-Dodec-2-enoyl-[acp] + H2O (R04965, EC 4.2.1.59). Catalysed by 3-hydroxyacyl-[acyl-carrier-protein] dehydratase: BLi00490, ywpB.
20. trans-Dodec-2-enoyl-[acp] <=> Dodecanoyl-[acyl-carrier protein]. Dodecanoyl-[acyl-carrier protein] + NAD+ <=> trans-Dodec-2-enoyl-[acp] + NADH + H+ (R04724, EC 1.3.1.9). Catalysed by enoyl-[acyl-carrier protein] reductase I: fabI. Alternatively: Dodecanoyl-[acyl-carrier protein] + NADP+ <=> trans-Dodec-2-enoyl-[acp] + NADPH + H+ (R04725, EC 1.3.1.10, 1.3.1.104). Catalysed by enoyl-[acyl-carrier protein] reductase I: fabI; enoyl-[acyl-carrier protein] reductase III: fabL.
21. Dodecanoyl-[acyl-carrier protein] + Malonyl-[acyl-carrier protein] <=> 3-Oxotetradecanoyl-[acp]. Dodecanoyl-[acyl-carrier protein] + Malonyl-[acyl-carrier protein] <=> 3-Oxotetradecanoyl-[acp] + CO2 + Acyl-carrier protein (R04726, EC 2.3.1.179). Catalysed by 3-oxoacyl-[acyl-carrier-protein] synthase II: fabF.
22. 3-Oxotetradecanoyl-[acp] <=> (3R)-3-Hydroxytetradecanoyl-[acyl-carrier protein]. (3R)-3-Hydroxytetradecanoyl-[acyl-carrier protein] + NADP+ <=> 3-Oxotetradecanoyl-[acp] + NADPH + H+ (R04566, EC 1.1.1.100). Catalysed by 3-oxoacyl-[acyl-carrier protein] reductase: yusR, fabG1, fabG2, ymfI, BLi02819, yvaG, ytkK, fabG3.
23. (3R)-3-Hydroxytetradecanoyl-[acyl-carrier protein] <=> trans-Tetradec-2-enoyl-[acp]. (3R)-3-Hydroxytetradecanoyl-[acyl-carrier protein] <=> trans-Tetradec-2-enoyl-[acp] + H2O (R04568, EC 4.2.1.59). Catalysed by 3-hydroxyacyl-[acyl-carrier-protein] dehydratase: BLi00490, ywpB.
24. trans-Tetradec-2-enoyl-[acp] <=> Tetradecanoyl-[acp]. Tetradecanoyl-[acp] + NAD+ <=> trans-Tetradec-2-enoyl-[acp] + NADH + H+ (R04966, EC 1.3.1.9). Catalysed by enoyl-[acyl-carrier protein] reductase I: fabI. Alternatively: Tetradecanoyl-[acp] + NADP+ <=> trans-Tetradec-2-enoyl-[acp] + NADPH + H+ (R04967, EC 1.3.1.10, 1.3.1.104). Catalysed by enoyl-[acyl-carrier protein] reductase I: fabI; enoyl-[acyl-carrier protein] reductase III: fabL.
25. Tetradecanoyl-[acp] + Malonyl-[acyl-carrier protein] <=> 3-Oxohexadecanoyl-[acp]. Tetradecanoyl-[acp] + Malonyl-[acyl-carrier protein] <=> 3-Oxohexadecanoyl-[acp] + CO2 + Acyl-carrier protein (R04968, EC 2.3.1.179). Catalysed by 3-oxoacyl-[acyl-carrier-protein] synthase II: fabF.
26. 3-Oxohexadecanoyl-[acp] <=> (3R)-3-Hydroxypalmitoyl-[acyl-carrier protein]. (3R)-3-Hydroxypalmitoyl-[acyl-carrier protein] + NADP+ <=> 3-Oxohexadecanoyl-[acp] + NADPH + H+ (R04543, EC 1.1.1.100). Catalysed by 3-oxoacyl-[acyl-carrier protein] reductase: yusR, fabG1, fabG2, ymfI, BLi02819, yvaG, ytkK, fabG3.
27. (3R)-3-Hydroxypalmitoyl-[acyl-carrier protein] <=> trans-Hexadec-2-enoyl-[acp]. (3R)-3-Hydroxypalmitoyl-[acyl-carrier protein] <=> trans-Hexadec-2-enoyl-[acp] + H2O (R04544, EC 4.2.1.59). Catalysed by 3-hydroxyacyl-[acyl-carrier-protein] dehydratase: BLi00490, ywpB.
28. trans-Hexadec-2-enoyl-[acp] <=> Hexadecanoyl-[acp]. Hexadecanoyl-[acp] + NAD+ <=> trans-Hexadec-2-enoyl-[acp] + NADH + H+ (R04969, EC 1.3.1.9). Catalysed by enoyl-[acyl-carrier protein] reductase I: fabI. Alternatively: Hexadecanoyl-[acp] + NADP+ <=> trans-Hexadec-2-enoyl-[acp] + NADPH + H+ (R04970, EC 1.3.1.10, 1.3.1.104). Catalysed by enoyl-[acyl-carrier protein] reductase I: fabI; enoyl-[acyl-carrier protein] reductase III: fabL.

## Tetrahydrofolate biosynthesis, GTP => THF (module M00126, complete in this genome)
1. GTP <=> Formamidopyrimidine nucleoside triphosphate. GTP + H2O <=> Formamidopyrimidine nucleoside triphosphate (R00428, EC 3.5.4.16). Catalysed by GTP cyclohydrolase IA: folE (BLi02413); GTP cyclohydrolase IB: folE2 (BLi00762).
2. Formamidopyrimidine nucleoside triphosphate <=> 2,5-Diaminopyrimidine nucleoside triphosphate. Formamidopyrimidine nucleoside triphosphate + H2O <=> 2,5-Diaminopyrimidine nucleoside triphosphate + Formate (R05046, EC 3.5.4.16). Catalysed by GTP cyclohydrolase IA: folE; GTP cyclohydrolase IB: folE2.
3. 2,5-Diaminopyrimidine nucleoside triphosphate <=> 2,5-Diamino-6-(5'-triphosphoryl-3',4'-trihydroxy-2'-oxopentyl)-amino-4-oxopyrimidine (R05048, EC 3.5.4.16). Catalysed by GTP cyclohydrolase IA: folE; GTP cyclohydrolase IB: folE2.
4. 2,5-Diamino-6-(5'-triphosphoryl-3',4'-trihydroxy-2'-oxopentyl)-amino-4-oxopyrimidine <=> 7,8-Dihydroneopterin 3'-triphosphate. 7,8-Dihydroneopterin 3'-triphosphate + H2O <=> 2,5-Diamino-6-(5'-triphosphoryl-3',4'-trihydroxy-2'-oxopentyl)-amino-4-oxopyrimidine (R04639, EC 3.5.4.16). Catalysed by GTP cyclohydrolase IA: folE; GTP cyclohydrolase IB: folE2.
5. 7,8-Dihydroneopterin 3'-triphosphate <=> Dihydroneopterin phosphate. Reaction R04638. No gene is listed for this step.
6. Dihydroneopterin phosphate <=> 7,8-Dihydroneopterin. Reaction R04621. No gene is listed for this step.
  Alternative to steps 5-6: 7,8-Dihydroneopterin 3'-triphosphate <=> 7,8-Dihydroneopterin. 7,8-Dihydroneopterin 3'-triphosphate + 3 H2O <=> 7,8-Dihydroneopterin + 3 Orthophosphate (R04620, EC 3.1.3.1). Catalysed by alkaline phosphatase: phoB (BLi02565); alkaline phosphatase D: phoD (BLi00281), BLi03038.
7. 7,8-Dihydroneopterin <=> 6-(Hydroxymethyl)-7,8-dihydropterin. 7,8-Dihydroneopterin <=> Glycolaldehyde + 6-(Hydroxymethyl)-7,8-dihydropterin (R03504, EC 4.1.2.25). Catalysed by 7,8-dihydroneopterin aldolase/epimerase/oxygenase: folB (BLi00094).
8. 6-(Hydroxymethyl)-7,8-dihydropterin <=> 6-Hydroxymethyl-7,8-dihydropterin diphosphate. ATP + 6-(Hydroxymethyl)-7,8-dihydropterin <=> AMP + 6-Hydroxymethyl-7,8-dihydropterin diphosphate (R03503, EC 2.7.6.3). Catalysed by 2-amino-4-hydroxy-6-hydroxymethyldihydropteridine diphosphokinase: folK (BLi00095).
9. From the product of step 7: 6-(Hydroxymethyl)-7,8-dihydropterin <=> Dihydropteroate. 6-(Hydroxymethyl)-7,8-dihydropterin + 4-Aminobenzoate <=> Dihydropteroate + H2O (R03066, EC 2.5.1.15). Catalysed by dihydropteroate synthase: sul (BLi00093).
10. From the product of step 8: 6-Hydroxymethyl-7,8-dihydropterin diphosphate <=> Dihydropteroate. 6-Hydroxymethyl-7,8-dihydropterin diphosphate + 4-Aminobenzoate <=> Diphosphate + Dihydropteroate (R03067, EC 2.5.1.15). Catalysed by dihydropteroate synthase: sul.
11. Dihydropteroate <=> Dihydrofolate. ATP + Dihydropteroate + L-Glutamate <=> ADP + Orthophosphate + Dihydrofolate (R02237, EC 6.3.2.12, 6.3.2.17). Catalysed by dihydrofolate synthase / folylpolyglutamate synthase: folC (BLi02937).
12. Dihydrofolate <=> Tetrahydrofolate. Tetrahydrofolate + NAD+ <=> Dihydrofolate + NADH + H+ (R00936, EC 1.5.1.3). Catalysed by dihydrofolate reductase: dfrA (BLi02319). Alternatively: Tetrahydrofolate + NADP+ <=> Dihydrofolate + NADPH + H+ (R00939, EC 1.5.1.3). Catalysed by dihydrofolate reductase: dfrA.

## Pentose phosphate pathway (Pentose phosphate cycle) (module M00004, complete in this genome)
1. beta-D-Glucose 6-phosphate <=> D-Glucono-1,5-lactone 6-phosphate. beta-D-Glucose 6-phosphate + NADP+ <=> D-Glucono-1,5-lactone 6-phosphate + NADPH + H+ (R02736, EC 1.1.1.363, 1.1.1.49). Catalysed by glucose-6-phosphate 1-dehydrogenase: zwf (BLi02555). Alternatively: beta-D-Glucose 6-phosphate + NAD+ <=> D-Glucono-1,5-lactone 6-phosphate + NADH + H+ (R10907, EC 1.1.1.363, 1.1.1.388). Catalysed by glucose-6-phosphate 1-dehydrogenase: zwf; NAD+ dependent glucose-6-phosphate dehydrogenase: ytbQ (BLi03170).
2. D-Glucono-1,5-lactone 6-phosphate <=> 6-Phospho-D-gluconate. D-Glucono-1,5-lactone 6-phosphate + H2O <=> 6-Phospho-D-gluconate (R02035, EC 3.1.1.31). Catalysed by 6-phosphogluconolactonase: ykgB (BLi04142).
3. 6-Phospho-D-gluconate <=> D-Ribulose 5-phosphate. 6-Phospho-D-gluconate + NADP+ <=> D-Ribulose 5-phosphate + CO2 + NADPH + H+ (R01528, EC 1.1.1.44). Catalysed by 6-phosphogluconate dehydrogenase: gndA (BLi02567), gntZ (BLi04289). Alternatively: 6-Phospho-D-gluconate + NAD+ <=> D-Ribulose 5-phosphate + CO2 + NADH + H+ (R10221, EC 1.1.1.343). Catalysed by 6-phosphogluconate dehydrogenase: gndA, gntZ.
4. D-Ribulose 5-phosphate <=> D-Xylulose 5-phosphate (R01529, EC 5.1.3.1). Catalysed by ribulose-phosphate 3-epimerase: rpe (BLi01800).
5. From the product of step 3: D-Ribulose 5-phosphate <=> D-Ribose 5-phosphate. D-Ribose 5-phosphate <=> D-Ribulose 5-phosphate (R01056, EC 5.3.1.6). Catalysed by ribose 5-phosphate isomerase B: ywlF (BLi03937).
6. D-Ribose 5-phosphate + D-Xylulose 5-phosphate <=> Sedoheptulose 7-phosphate + D-Glyceraldehyde 3-phosphate. Sedoheptulose 7-phosphate + D-Glyceraldehyde 3-phosphate <=> D-Ribose 5-phosphate + D-Xylulose 5-phosphate (R01641, EC 2.2.1.1). Catalysed by transketolase: BLi00495, BLi00496, tkt (BLi02036).
7. Sedoheptulose 7-phosphate + D-Glyceraldehyde 3-phosphate <=> D-Erythrose 4-phosphate + D-Fructose 6-phosphate (R08575, EC 2.2.1.2). Catalysed by transaldolase: ywjH (BLi03959).
8. D-Erythrose 4-phosphate + D-Xylulose 5-phosphate <=> D-Fructose 6-phosphate + D-Glyceraldehyde 3-phosphate. D-Fructose 6-phosphate + D-Glyceraldehyde 3-phosphate <=> D-Erythrose 4-phosphate + D-Xylulose 5-phosphate (R01067, EC 2.2.1.1). Catalysed by transketolase: BLi00495, BLi00496, tkt.
9. D-Fructose 6-phosphate <=> alpha-D-Glucose 6-phosphate. alpha-D-Glucose 6-phosphate <=> D-Fructose 6-phosphate (R13199, EC 5.3.1.9). Catalysed by glucose-6-phosphate isomerase: pgi (BLi03314).
10. alpha-D-Glucose 6-phosphate <=> beta-D-Glucose 6-phosphate (R02739, EC 5.3.1.9). Catalysed by glucose-6-phosphate isomerase: pgi.

## Citrate cycle (TCA cycle, Krebs cycle) (module M00009, complete in this genome)
1. Acetyl-CoA + Oxaloacetate <=> Citrate. Citrate + CoA <=> Acetyl-CoA + H2O + Oxaloacetate (R00351, EC 2.3.3.1, 2.3.3.5). Catalysed by citrate synthase: citA (BLi01010), citZ (BLi03062), mmgD (BLi04094).
2. Citrate <=> Isocitrate. Citrate <=> cis-Aconitate + H2O (R01325, EC 4.2.1.3). Catalysed by aconitate hydratase: citB (BLi02047). Then: Isocitrate <=> cis-Aconitate + H2O (R01900, EC 4.2.1.3). Catalysed by aconitate hydratase: citB. Alternatively: Citrate <=> Isocitrate (R01324, EC 4.2.1.3). Catalysed by aconitate hydratase: citB.
3. Isocitrate <=> 2-Oxoglutarate. Isocitrate + NADP+ <=> Oxalosuccinate + NADPH + H+ (R01899, EC 1.1.1.42). Catalysed by isocitrate dehydrogenase: icd (BLi03061). Then: Oxalosuccinate <=> 2-Oxoglutarate + CO2 (R00268, EC 1.1.1.42). Catalysed by isocitrate dehydrogenase: icd. Alternatively: Isocitrate + NADP+ <=> 2-Oxoglutarate + CO2 + NADPH + H+ (R00267, EC 1.1.1.42). Catalysed by isocitrate dehydrogenase: icd.
4. 2-Oxoglutarate + Enzyme N6-(lipoyl)lysine => [Dihydrolipoyllysine-residue succinyltransferase] S-succinyldihydrolipoyllysine. 2-Oxoglutarate + Thiamin diphosphate <=> 3-Carboxy-1-hydroxypropyl-ThPP + CO2 (R00621, EC 1.2.4.2). Catalysed by 2-oxoglutarate dehydrogenase E1 component: odhA (BLi02260). Then: 3-Carboxy-1-hydroxypropyl-ThPP + Enzyme N6-(lipoyl)lysine <=> [Dihydrolipoyllysine-residue succinyltransferase] S-succinyldihydrolipoyllysine + Thiamin diphosphate (R03316, EC 1.2.4.2). Catalysed by 2-oxoglutarate dehydrogenase E1 component: odhA. Alternatively: 2-Oxoglutarate + Enzyme N6-(lipoyl)lysine <=> [Dihydrolipoyllysine-residue succinyltransferase] S-succinyldihydrolipoyllysine + CO2 (R01700, EC 1.2.4.2). Catalysed by 2-oxoglutarate dehydrogenase E1 component: odhA.
5. [Dihydrolipoyllysine-residue succinyltransferase] S-succinyldihydrolipoyllysine => Succinyl-CoA + Enzyme N6-(dihydrolipoyl)lysine. Succinyl-CoA + Enzyme N6-(dihydrolipoyl)lysine <=> CoA + [Dihydrolipoyllysine-residue succinyltransferase] S-succinyldihydrolipoyllysine (R02570, EC 2.3.1.61). Catalysed by 2-oxoglutarate dehydrogenase E2 component (dihydrolipoamide succinyltransferase): odhB (BLi02259).
6. Enzyme N6-(dihydrolipoyl)lysine <=> Enzyme N6-(lipoyl)lysine. Enzyme N6-(dihydrolipoyl)lysine + NAD+ <=> Enzyme N6-(lipoyl)lysine + NADH + H+ (R07618, EC 1.8.1.4). Catalysed by dihydrolipoyl dehydrogenase: acoL (BLi00852), pdhD (BLi01677), lpdV (BLi02583).
7. Succinyl-CoA <=> Succinate. ATP + Succinate + CoA <=> ADP + Orthophosphate + Succinyl-CoA (R00405, EC 6.2.1.5). Catalysed by succinyl-CoA synthetase alpha subunit: sucD (BLi01830); succinyl-CoA synthetase beta subunit: sucC (BLi01829).
8. Succinate <=> Fumarate. Quinone + Succinate <=> Hydroquinone + Fumarate (R02164, EC 1.3.5.1). Catalysed by succinate dehydrogenase flavoprotein subunit: sdhA (BLi02993); succinate dehydrogenase iron-sulfur subunit: sdhB (BLi02992); succinate dehydrogenase cytochrome b subunit: sdhC (BLi02994).
9. Fumarate <=> (S)-Malate. (S)-Malate <=> Fumarate + H2O (R01082, EC 4.2.1.2). Catalysed by fumarate hydratase, class II: citG (BLi03486).
10. (S)-Malate <=> Oxaloacetate. (S)-Malate + NAD+ <=> Oxaloacetate + NADH + H+ (R00342, EC 1.1.1.37). Catalysed by malate dehydrogenase: mdh (BLi03060).

## Valine/isoleucine biosynthesis, pyruvate => valine / 2-oxobutanoate => isoleucine (module M00019, complete in this genome)
1. Pyruvate <=> (S)-2-Acetolactate. (S)-2-Acetolactate + CO2 <=> 2 Pyruvate (R00226, EC 2.2.1.6). Catalysed by acetolactate synthase I/II/III large subunit: ilvB (BLi02961), alsS (BLi03848); acetolactate synthase I/III small subunit: ilvH (BLi02960).
2. (S)-2-Acetolactate <=> 3-Hydroxy-3-methyl-2-oxobutanoic acid (R05071, EC 1.1.1.86). Catalysed by ketol-acid reductoisomerase: ilvC (BLi02959).
3. 3-Hydroxy-3-methyl-2-oxobutanoic acid => (R)-2,3-Dihydroxy-3-methylbutanoate. (R)-2,3-Dihydroxy-3-methylbutanoate + NADP+ <=> 3-Hydroxy-3-methyl-2-oxobutanoic acid + NADPH + H+ (R04440, EC 1.1.1.86). Catalysed by ketol-acid reductoisomerase: ilvC.
  Alternative to steps 2-3: (S)-2-Acetolactate => (R)-2,3-Dihydroxy-3-methylbutanoate. (R)-2,3-Dihydroxy-3-methylbutanoate + NADP+ <=> (S)-2-Acetolactate + NADPH + H+ (R04439, EC 1.1.1.86). Catalysed by ketol-acid reductoisomerase: ilvC.
4. (R)-2,3-Dihydroxy-3-methylbutanoate <=> 3-Methyl-2-oxobutanoic acid. (R)-2,3-Dihydroxy-3-methylbutanoate <=> 3-Methyl-2-oxobutanoic acid + H2O (R04441, EC 4.2.1.9). Catalysed by dihydroxy-acid dehydratase: ilvD (BLi02324).
5. 3-Methyl-2-oxobutanoic acid <=> L-Valine. L-Valine + 2-Oxoglutarate <=> 3-Methyl-2-oxobutanoic acid + L-Glutamate (R01214, EC 2.6.1.42). Catalysed by branched-chain amino acid aminotransferase: BLi02962, ywaA (BLi04084).
6. New starting compound: 2-Oxobutanoate <=> (S)-2-Aceto-2-hydroxybutanoate. Pyruvate + 2-Oxobutanoate <=> (S)-2-Aceto-2-hydroxybutanoate + CO2 (R08648, EC 2.2.1.6). Catalysed by acetolactate synthase I/II/III large subunit: ilvB, alsS; acetolactate synthase I/III small subunit: ilvH.
7. (S)-2-Aceto-2-hydroxybutanoate <=> (R)-3-Hydroxy-3-methyl-2-oxopentanoate (R05069, EC 1.1.1.86). Catalysed by ketol-acid reductoisomerase: ilvC.
8. (R)-3-Hydroxy-3-methyl-2-oxopentanoate => (R)-2,3-Dihydroxy-3-methylpentanoate. (R)-2,3-Dihydroxy-3-methylpentanoate + NADP+ <=> (R)-3-Hydroxy-3-methyl-2-oxopentanoate + NADPH + H+ (R05068, EC 1.1.1.86). Catalysed by ketol-acid reductoisomerase: ilvC.
9. (R)-2,3-Dihydroxy-3-methylpentanoate <=> (S)-3-Methyl-2-oxopentanoic acid. (R)-2,3-Dihydroxy-3-methylpentanoate <=> (S)-3-Methyl-2-oxopentanoic acid + H2O (R05070, EC 4.2.1.9). Catalysed by dihydroxy-acid dehydratase: ilvD.
10. (S)-3-Methyl-2-oxopentanoic acid <=> L-Isoleucine. L-Isoleucine + 2-Oxoglutarate <=> (S)-3-Methyl-2-oxopentanoic acid + L-Glutamate (R02199, EC 2.6.1.42). Catalysed by branched-chain amino acid aminotransferase: BLi02962, ywaA.

## De novo purine biosynthesis, PRPP + glutamine => IMP (module M00048, complete in this genome)
1. 5-Phospho-alpha-D-ribose 1-diphosphate + L-Glutamine <=> 5-Phosphoribosylamine. 5-Phosphoribosylamine + Diphosphate + L-Glutamate <=> L-Glutamine + 5-Phospho-alpha-D-ribose 1-diphosphate + H2O (R01072, EC 2.4.2.14). Catalysed by amidophosphoribosyltransferase: purF (BLi00700).
2. 5-Phosphoribosylamine <=> 5'-Phosphoribosylglycinamide. ATP + 5-Phosphoribosylamine + Glycine <=> ADP + Orthophosphate + 5'-Phosphoribosylglycinamide (R04144, EC 6.3.4.13). Catalysed by phosphoribosylamine---glycine ligase: purD (BLi00704).
3. 5'-Phosphoribosylglycinamide <=> 5'-Phosphoribosyl-N-formylglycinamide. 10-Formyltetrahydrofolate + 5'-Phosphoribosylglycinamide <=> Tetrahydrofolate + 5'-Phosphoribosyl-N-formylglycinamide (R04325, EC 2.1.2.2). Catalysed by phosphoribosylglycinamide formyltransferase 1: purN (BLi00702).
4. 5'-Phosphoribosyl-N-formylglycinamide <=> 2-(Formamido)-N1-(5'-phosphoribosyl)acetamidine. ATP + 5'-Phosphoribosyl-N-formylglycinamide + L-Glutamine + H2O <=> ADP + Orthophosphate + 2-(Formamido)-N1-(5'-phosphoribosyl)acetamidine + L-Glutamate (R04463, EC 6.3.5.3). Catalysed by phosphoribosylformylglycinamidine synthase: purS (BLi00697), purQ (BLi00698), purL (BLi00699).
5. 2-(Formamido)-N1-(5'-phosphoribosyl)acetamidine <=> Aminoimidazole ribotide. ATP + 2-(Formamido)-N1-(5'-phosphoribosyl)acetamidine <=> ADP + Orthophosphate + Aminoimidazole ribotide (R04208, EC 6.3.3.1). Catalysed by phosphoribosylformylglycinamidine cyclo-ligase: purM (BLi00701).
6. Aminoimidazole ribotide <=> 5-Carboxyamino-1-(5-phospho-D-ribosyl)imidazole. ATP + Aminoimidazole ribotide + HCO3- <=> ADP + Orthophosphate + 5-Carboxyamino-1-(5-phospho-D-ribosyl)imidazole (R07404, EC 6.3.4.18). Catalysed by 5-(carboxyamino)imidazole ribonucleotide synthase: purK (BLi00694).
7. 5-Carboxyamino-1-(5-phospho-D-ribosyl)imidazole <=> 1-(5-Phospho-D-ribosyl)-5-amino-4-imidazolecarboxylate (R07405, EC 5.4.99.18). Catalysed by 5-(carboxyamino)imidazole ribonucleotide mutase: purE (BLi00693).
8. 1-(5-Phospho-D-ribosyl)-5-amino-4-imidazolecarboxylate <=> 1-(5'-Phosphoribosyl)-5-amino-4-(N-succinocarboxamide)-imidazole. ATP + 1-(5-Phospho-D-ribosyl)-5-amino-4-imidazolecarboxylate + L-Aspartate <=> ADP + Orthophosphate + 1-(5'-Phosphoribosyl)-5-amino-4-(N-succinocarboxamide)-imidazole (R04591, EC 6.3.2.6). Catalysed by phosphoribosylaminoimidazole-succinocarboxamide synthase: purC (BLi00696).
9. 1-(5'-Phosphoribosyl)-5-amino-4-(N-succinocarboxamide)-imidazole <=> 1-(5'-Phosphoribosyl)-5-amino-4-imidazolecarboxamide. 1-(5'-Phosphoribosyl)-5-amino-4-(N-succinocarboxamide)-imidazole <=> Fumarate + 1-(5'-Phosphoribosyl)-5-amino-4-imidazolecarboxamide (R04559, EC 4.3.2.2). Catalysed by adenylosuccinate lyase: purB (BLi00695).
10. 1-(5'-Phosphoribosyl)-5-amino-4-imidazolecarboxamide <=> 1-(5'-Phosphoribosyl)-5-formamido-4-imidazolecarboxamide. 10-Formyltetrahydrofolate + 1-(5'-Phosphoribosyl)-5-amino-4-imidazolecarboxamide <=> Tetrahydrofolate + 1-(5'-Phosphoribosyl)-5-formamido-4-imidazolecarboxamide (R04560, EC 2.1.2.3). Catalysed by phosphoribosylaminoimidazolecarboxamide formyltransferase / IMP cyclohydrolase: purH (BLi00703).
11. 1-(5'-Phosphoribosyl)-5-formamido-4-imidazolecarboxamide <=> IMP. IMP + H2O <=> 1-(5'-Phosphoribosyl)-5-formamido-4-imidazolecarboxamide (R01127, EC 3.5.4.10). Catalysed by phosphoribosylaminoimidazolecarboxamide formyltransferase / IMP cyclohydrolase: purH.

## Methionine salvage pathway (module M00034, complete in this genome)
1. L-Methionine <=> S-Adenosyl-L-methionine. Orthophosphate + Diphosphate + S-Adenosyl-L-methionine <=> ATP + L-Methionine + H2O (R00177, EC 2.5.1.6). Catalysed by S-adenosylmethionine synthetase: metK (BLi03196).
2. S-Adenosyl-L-methionine <=> S-Adenosylmethioninamine. S-Adenosyl-L-methionine + H+ <=> S-Adenosylmethioninamine + CO2 (R00178, EC 4.1.1.50). Catalysed by S-adenosylmethionine decarboxylase: speD (BLi03051).
3. S-Adenosylmethioninamine <=> 5'-Methylthioadenosine. S-Adenosylmethioninamine + Putrescine <=> 5'-Methylthioadenosine + Spermidine (R01920, EC 2.5.1.16). Catalysed by spermidine synthase: speE (BLi03974).
4. 5'-Methylthioadenosine <=> 5-Methylthio-D-ribose. 5'-Methylthioadenosine + H2O <=> Adenine + 5-Methylthio-D-ribose (R01401, EC 3.2.2.9). Catalysed by adenosylhomocysteine nucleosidase: mtnN (BLi02855).
5. 5-Methylthio-D-ribose <=> S-Methyl-5-thio-D-ribose 1-phosphate. ATP + 5-Methylthio-D-ribose <=> ADP + S-Methyl-5-thio-D-ribose 1-phosphate (R04143, EC 2.7.1.100). Catalysed by 5-methylthioribose kinase: mtnK (BLi01512).
  Alternative to steps 4-5: 5'-Methylthioadenosine <=> S-Methyl-5-thio-D-ribose 1-phosphate. 5'-Methylthioadenosine + Orthophosphate <=> Adenine + S-Methyl-5-thio-D-ribose 1-phosphate (R01402, EC 2.4.2.28). Catalysed by purine-nucleoside/S-methyl-5'-thioadenosine phosphorylase / adenosine deaminase: ylmD (BLi01756).
6. S-Methyl-5-thio-D-ribose 1-phosphate <=> S-Methyl-5-thio-D-ribulose 1-phosphate (R04420, EC 5.3.1.23). Catalysed by methylthioribose-1-phosphate isomerase: mtnA (BLi01511).
7. S-Methyl-5-thio-D-ribulose 1-phosphate <=> 2,3-Diketo-5-methylthiopentyl-1-phosphate. S-Methyl-5-thio-D-ribulose 1-phosphate <=> 2,3-Diketo-5-methylthiopentyl-1-phosphate + H2O (R07392, EC 4.2.1.109). Catalysed by methylthioribulose-1-phosphate dehydratase: mtnB_mtnX (BLi01516).
8. 2,3-Diketo-5-methylthiopentyl-1-phosphate <=> 2-Hydroxy-3-keto-5-methylthiopentenyl-1-phosphate (R07393, EC 5.3.2.5). Catalysed by 2,3-diketo-5-methylthiopentyl-1-phosphate enolase: mtnW (BLi01515).
9. 2-Hydroxy-3-keto-5-methylthiopentenyl-1-phosphate <=> 1,2-Dihydroxy-5-(methylthio)pent-1-en-3-one. 2-Hydroxy-3-keto-5-methylthiopentenyl-1-phosphate + H2O <=> 1,2-Dihydroxy-5-(methylthio)pent-1-en-3-one + Orthophosphate (R07394, EC 3.1.3.87). Catalysed by 2-hydroxy-3-keto-5-methylthiopentenyl-1-phosphate phosphatase: mtnB_mtnX, BLi04260.
10. 1,2-Dihydroxy-5-(methylthio)pent-1-en-3-one <=> 4-Methylthio-2-oxobutanoic acid. 1,2-Dihydroxy-5-(methylthio)pent-1-en-3-one + Oxygen <=> 4-Methylthio-2-oxobutanoic acid + Formate (R07364, EC 1.13.11.54). Catalysed by 1,2-dihydroxy-3-keto-5-methylthiopentene dioxygenase: mtnD (BLi01517).
11. 4-Methylthio-2-oxobutanoic acid => L-Methionine. L-Glutamine + 4-Methylthio-2-oxobutanoic acid <=> 2-Oxoglutaramate + L-Methionine (R12507, EC 2.6.1.117). Catalysed by L-glutamine---4-(methylsulfanyl)-2-oxobutanoate aminotransferase: mtnE (BLi01514).

## Glycolysis (Embden-Meyerhof pathway), glucose => pyruvate (module M00001, complete in this genome)
1. alpha-D-Glucose <=> alpha-D-Glucose 6-phosphate. ATP + alpha-D-Glucose <=> ADP + alpha-D-Glucose 6-phosphate (R01786, EC 2.7.1.2). Catalysed by glucokinase: glcK (BLi02660).
2. alpha-D-Glucose 6-phosphate <=> D-Fructose 6-phosphate. Reaction R13199 (pgi), as in step 9 of module M00004.
3. D-Fructose 6-phosphate <=> D-Fructose 1,6-bisphosphate. ATP + D-Fructose 6-phosphate <=> ADP + D-Fructose 1,6-bisphosphate (R00756, EC 2.7.1.11). Catalysed by 6-phosphofructokinase 1: pfkA (BLi03068).
4. D-Fructose 1,6-bisphosphate <=> Glycerone phosphate + D-Glyceraldehyde 3-phosphate (R01068, EC 4.1.2.13). Catalysed by fructose-bisphosphate aldolase, class II: fbaA (BLi03960).
5. Glycerone phosphate <=> D-Glyceraldehyde 3-phosphate. D-Glyceraldehyde 3-phosphate <=> Glycerone phosphate (R01015, EC 5.3.1.1). Catalysed by triosephosphate isomerase (TIM): tpiA (BLi03663).
